# Metabolic pathways - Streptomyces paludis (part 6 of 9)
KEGG pathway spad01100
Organism: Streptomyces paludis (Prokaryotes > Bacteria > Actinomycetota > Streptomyces)
Projected from a reference pathway through KEGG orthologs, so not all of it need apply to this organism.
Only part of this genome's gene assignments is listed here.

## Further reactions
Cadaverine <=> 5-Aminopentanal. Cadaverine + 2-Oxoglutarate <=> 5-Aminopentanal + L-Glutamate (R12214, EC 2.6.1.82). Catalysed by putrescine aminotransferase: DVK44_32260.
Thiamin monophosphate <=> Thiamine. Thiamin monophosphate + H2O <=> Thiamine + Orthophosphate (R02135, EC 3.1.3.1, 3.1.3.100). Catalysed by alkaline phosphatase: DVK44_30160; ribosome biogenesis GTPase / thiamine phosphate phosphatase: rsgA (DVK44_23625), rsgA (DVK44_28895), rsgA (DVK44_29045).
L-Tryptophan <=> Tryptamine. L-Tryptophan <=> Tryptamine + CO2 (R00685, EC 4.1.1.105, 4.1.1.28). Catalysed by aromatic-L-amino-acid/L-tryptophan decarboxylase: DVK44_29255.
2-trans,6-trans-Farnesal <=> Farnesoic acid. 2-trans,6-trans-Farnesal + NAD+ + H2O <=> Farnesoic acid + NADH + H+ (R08146, EC 1.2.1.3). Catalysed by aldehyde dehydrogenase (NAD+): DVK44_13440, DVK44_22240.
(S)-Malate <=> Glyoxylate. (S)-Malate + CoA <=> Acetyl-CoA + H2O + Glyoxylate (R00472, EC 2.3.3.9). Catalysed by malate synthase: DVK44_29165.
Maleic acid <=> Fumarate (R01087, EC 5.2.1.1). Catalysed by maleate isomerase: DVK44_13785, DVK44_27995.
L-Threonine <=> 2-Oxobutanoate. L-Threonine <=> 2-Oxobutanoate + Ammonia (R00996, EC 4.3.1.19). Catalysed by threonine dehydratase: DVK44_22555, DVK44_25075.
(Gal)1 (GlcNAc)2 (S)1 <=> (Gal)1 (GlcNAc)1 (S)1. G13074 + H2O <=> G01391 + N-Acetyl-D-glucosamine (R07809, EC 3.2.1.52). Catalysed by hexosaminidase: DVK44_21815.
(Gal)1 (GlcNAc)2 (S)2 <=> (Gal)1 (GlcNAc)1 (S)1. G13073 + H2O <=> G01391 + N-Acetyl-D-glucosamine 6-sulfate (R07810, EC 3.2.1.52). Catalysed by hexosaminidase: DVK44_21815.
L-Cystathionine <=> L-Cysteine. L-Cystathionine + H2O <=> L-Cysteine + Ammonia + 2-Oxobutanoate (R01001, EC 4.4.1.1). Catalysed by cystathionine gamma-lyase: DVK44_15345.
7,8-Dihydroneopterin 3'-triphosphate <=> 6-Pyruvoyltetrahydropterin. 7,8-Dihydroneopterin 3'-triphosphate <=> 6-Pyruvoyltetrahydropterin + Triphosphate (R04286, EC 4.2.3.12). Catalysed by 6-pyruvoyltetrahydropterin/6-carboxytetrahydropterin synthase: DVK44_27740.
N-Acetyl-D-mannosamine 6-phosphate <=> N-Acetylneuraminate 9-phosphate. N-Acetylneuraminate 9-phosphate + Orthophosphate <=> N-Acetyl-D-mannosamine 6-phosphate + Phosphoenolpyruvate + H2O (R04435, EC 2.5.1.56). Catalysed by N-acetylneuraminate synthase: DVK44_22020.
D-Glyceraldehyde 3-phosphate <=> (5-Formylfuran-3-yl)methyl phosphate. (5-Formylfuran-3-yl)methyl phosphate + Orthophosphate + 2 H2O <=> 2 D-Glyceraldehyde 3-phosphate (R10935, EC 4.2.3.153). Catalysed by (5-formylfuran-3-yl)methyl phosphate synthase: DVK44_35995.
L-Tyrosine <=> Tyramine. L-Tyrosine <=> Tyramine + CO2 (R00736, EC 4.1.1.28). Catalysed by aromatic-L-amino-acid/L-tryptophan decarboxylase: DVK44_29255.
Very-long-chain acyl-CoA <=> Very-long-chain alpha-carboxyacyl-CoA. ATP + Very-long-chain acyl-CoA + HCO3- <=> ADP + Orthophosphate + Very-long-chain alpha-carboxyacyl-CoA (R13256, EC 6.4.1.-). Catalysed by acetyl-CoA/propionyl-CoA/long-chain acyl-CoA carboxylase, biotin carboxylase, biotin carboxyl carrier protein: DVK44_22315; propionyl-CoA/long-chain acyl-CoA carboxylase carboxyl transferase subunit: DVK44_22350; acyl-CoA carboxylase epsilon subunit: DVK44_22345.
(2R)-O-Phospho-3-sulfolactate <=> (2R)-3-Sulfolactate. (2R)-O-Phospho-3-sulfolactate + H2O <=> (2R)-3-Sulfolactate + Orthophosphate (R05789, EC 3.1.3.71). Catalysed by 2-phosphosulfolactate phosphatase: DVK44_24200.
(2R)-3-Sulfolactate <=> 3-Sulfopyruvate. (2R)-3-Sulfolactate + NAD+ <=> 3-Sulfopyruvate + NADH + H+ (R07136, EC 1.1.1.37). Catalysed by malate dehydrogenase: DVK44_21545.
N-Acetylornithine <=> L-Ornithine. N-Acetylornithine + L-Glutamate <=> L-Ornithine + N-Acetyl-L-glutamate (R02282, EC 2.3.1.35). Catalysed by glutamate N-acetyltransferase / amino-acid N-acetyltransferase: DVK44_03725.
L-Arginine <=> L-Ornithine + Urea. L-Arginine + H2O <=> L-Ornithine + Urea (R00551, EC 3.5.3.1). Catalysed by arginase: DVK44_02590, DVK44_29840.
L-Aspartate 4-semialdehyde <=> L-2,4-Diaminobutanoate. L-Glutamate + L-Aspartate 4-semialdehyde <=> 2-Oxoglutarate + L-2,4-Diaminobutanoate (R06977, EC 2.6.1.76). Catalysed by diaminobutyrate-2-oxoglutarate transaminase: DVK44_14925, DVK44_26665.
Propanoyl-CoA <=> Propenoyl-CoA. Propanoyl-CoA + Oxygen <=> Propenoyl-CoA + Hydrogen peroxide (R12356, EC 1.3.3.6). Catalysed by acyl-CoA oxidase: DVK44_16925.
3-Oxopropanoate <=> Acetyl-CoA. 3-Oxopropanoate + CoA + NAD+ <=> Acetyl-CoA + CO2 + NADH + H+ (R00705, EC 1.2.1.18, 1.2.1.27). Catalysed by malonate-semialdehyde dehydrogenase (acetylating) / methylmalonate-semialdehyde dehydrogenase: mmsA (DVK44_09845), mmsA (DVK44_28065).
3-Oxopropanoate <=> Acetyl-CoA. 3-Oxopropanoate + CoA + NADP+ <=> Acetyl-CoA + CO2 + NADPH + H+ (R00706, EC 1.2.1.18). Catalysed by malonate-semialdehyde dehydrogenase (acetylating) / methylmalonate-semialdehyde dehydrogenase: mmsA.
Ascorbate <=> L-Ascorbate 6-phosphate. Protein N(pi)-phospho-L-histidine + Ascorbate <=> Protein histidine + L-Ascorbate 6-phosphate (R07671, EC 2.7.1.194). Catalysed by ascorbate PTS system EIIA or EIIAB component: DVK44_17280; ascorbate PTS system EIIB component: DVK44_17285.
(GalNAc)2 (GlcA)1 (S)1 <=> DWA-2. G13043 + H2O <=> DWA-2 + N-Acetylgalactosamine (R07824, EC 3.2.1.35). Catalysed by hyaluronoglucosaminidase: DVK44_09345.
dTDP-3,4-dioxo-2,6-dideoxy-D-glucose <=> dTDP-3-amino-2,3,6-trideoxy-4-keto-D-glucose. dTDP-3,4-dioxo-2,6-dideoxy-D-glucose + L-Glutamate <=> dTDP-3-amino-2,3,6-trideoxy-4-keto-D-glucose + 2-Oxoglutarate (R06631, EC 2.6.1.-). Catalysed by dTDP-3-amino-2,3,6-trideoxy-4-keto-D-glucose/dTDP-3-amino-3,4,6-trideoxy-alpha-D-glucose/dTDP-2,6-dideoxy-D-kanosamine transaminase: DVK44_01725.
3-Aminopropanal <=> beta-Alanine. 3-Aminopropanal + NAD+ + H2O <=> beta-Alanine + NADH + H+ (R00904, EC 1.2.1.3). Catalysed by aldehyde dehydrogenase (NAD+): DVK44_13440, DVK44_22240.
L-Aspartate <=> (2S)-2-Nitrobutanedioate. L-Aspartate + 3 NADPH + 3 H+ + 3 Oxygen <=> (2S)-2-Nitrobutanedioate + 3 NADP+ + 4 H2O (R12907, EC 1.14.13.248). Catalysed by L-aspartate N-monooxygenase (nitrosuccinate-forming): DVK44_07755, DVK44_34375.
(2S)-2-Nitrobutanedioate <=> Nitrite. (2S)-2-Nitrobutanedioate <=> Fumarate + Nitrite (R12947, EC 4.3.99.5). Catalysed by nitrosuccinate lyase: pcaB (DVK44_34380).
8-Amino-7-(carboxyamino)nonanoate <=> Dethiobiotin. 8-Amino-7-(carboxyamino)nonanoate + ATP <=> Dethiobiotin + ADP + Orthophosphate (R12934, EC 6.3.3.3). Catalysed by dethiobiotin synthetase: DVK44_02070.
UDP-N-acetyl-alpha-D-glucosamine <=> UDP-N-acetyl-2-amino-2-deoxy-D-glucuronate. UDP-N-acetyl-alpha-D-glucosamine + 2 NAD+ + H2O <=> UDP-N-acetyl-2-amino-2-deoxy-D-glucuronate + 2 NADH + 2 H+ (R00421, EC 1.1.1.136). Catalysed by UDP-N-acetyl-D-glucosamine dehydrogenase: DVK44_21340.
UDP-2-acetamido-3-amino-2,3-dideoxy-alpha-D-glucuronate <=> UDP-2,3-diacetamido-2,3-dideoxy-alpha-D-glucuronate. Acetyl-CoA + UDP-2-acetamido-3-amino-2,3-dideoxy-alpha-D-glucuronate <=> CoA + UDP-2,3-diacetamido-2,3-dideoxy-alpha-D-glucuronate (R10100, EC 2.3.1.201). Catalysed by UDP-2-acetamido-3-amino-2,3-dideoxy-glucuronate N-acetyltransferase: DVK44_09055.
Decaprenol phosphate + UDP-N-acetyl-D-glucosamine <=> GlcNAc-pyrophosphoryldecaprenol. UDP-N-acetyl-D-glucosamine + Decaprenol phosphate <=> UMP + GlcNAc-pyrophosphoryldecaprenol (R12075, EC 2.7.8.35). Catalysed by UDP-GlcNAc:undecaprenyl-phosphate/decaprenyl-phosphate GlcNAc-1-phosphate transferase: DVK44_24495.
1D-myo-Inositol 3-phosphate <=> myo-Inositol. 1D-myo-Inositol 3-phosphate + H2O <=> myo-Inositol + Orthophosphate (R01187, EC 3.1.3.25). Catalysed by myo-inositol-1(or 4)-monophosphatase: DVK44_26925.
gamma-Glutamyl-gamma-aminobutyraldehyde <=> 4-(L-gamma-Glutamylamino)butanoate. gamma-Glutamyl-gamma-aminobutyraldehyde + NAD+ + H2O <=> 4-(L-gamma-Glutamylamino)butanoate + NADH + H+ (R07417, EC 1.2.1.99). Catalysed by 4-(gamma-glutamylamino)butanal dehydrogenase: DVK44_33380.
gamma-Glutamyl-gamma-aminobutyraldehyde <=> 4-(L-gamma-Glutamylamino)butanoate. gamma-Glutamyl-gamma-aminobutyraldehyde + NADP+ + H2O <=> 4-(L-gamma-Glutamylamino)butanoate + NADPH + H+ (R07418, EC 1.2.1.99). Catalysed by 4-(gamma-glutamylamino)butanal dehydrogenase: DVK44_33380.
5-Hydroxy-L-tryptophan <=> Serotonin. 5-Hydroxy-L-tryptophan <=> Serotonin + CO2 (R02701, EC 4.1.1.28). Catalysed by aromatic-L-amino-acid/L-tryptophan decarboxylase: DVK44_29255.
2-Oxo-2,3-dihydrofuran-5-acetate <=> 3-Oxoadipate. 2-Oxo-2,3-dihydrofuran-5-acetate + H2O <=> 3-Oxoadipate (R02991, EC 3.1.1.24). Catalysed by 3-oxoadipate enol-lactonase / 4-carboxymuconolactone decarboxylase: pcaC (DVK44_29240), pcaD (DVK44_35320).
1-Acyl-sn-glycerol 3-phosphate <=> Phosphatidate. Phosphatidate + CoA <=> 1-Acyl-sn-glycerol 3-phosphate + Acyl-CoA (R02241, EC 2.3.1.51). Catalysed by 1-acyl-sn-glycerol-3-phosphate acyltransferase: DVK44_03650, DVK44_04820, DVK44_06545.
1,2-Diacyl-sn-glycerol <=> Triacylglycerol. Triacylglycerol + CoA <=> 1,2-Diacyl-sn-glycerol + Acyl-CoA (R02251, EC 2.3.1.20). Catalysed by wax synthase / diacylglycerol O-acyltransferase: DVK44_33335.
2-Hydroxy-5-methyl-1-naphthoate <=> 2,7-Dihydroxy-5-methyl-1-naphthoate. 2-Hydroxy-5-methyl-1-naphthoate + 2 Reduced ferredoxin + 2 H+ + Oxygen <=> 2,7-Dihydroxy-5-methyl-1-naphthoate + 2 Oxidized ferredoxin + H2O (R10796, EC 1.14.15.31). Catalysed by 2-hydroxy-5-methyl-1-naphthoate 7-hydroxylase: DVK44_27765.
dTDP-3-oxo-4,6-dideoxy-D-glucose <=> dTDP-3-amino-3,4,6-trideoxy-D-glucose. dTDP-3-oxo-4,6-dideoxy-D-glucose + L-Glutamate <=> dTDP-3-amino-3,4,6-trideoxy-D-glucose + 2-Oxoglutarate (R06426, EC 2.6.1.106). Catalysed by dTDP-3-amino-2,3,6-trideoxy-4-keto-D-glucose/dTDP-3-amino-3,4,6-trideoxy-alpha-D-glucose/dTDP-2,6-dideoxy-D-kanosamine transaminase: DVK44_01725.
2,5-Dioxopentanoate <=> 2-Oxoglutarate. 2,5-Dioxopentanoate + NADP+ + H2O <=> 2-Oxoglutarate + NADPH + H+ (R00264, EC 1.2.1.3). Catalysed by aldehyde dehydrogenase (NAD+): DVK44_13440, DVK44_22240.
Prephenate <=> 3-(4-Hydroxyphenyl)pyruvate. Prephenate + NAD+ <=> 3-(4-Hydroxyphenyl)pyruvate + CO2 + NADH + H+ (R01728, EC 1.3.1.12). Catalysed by prephenate dehydrogenase: DVK44_04830.
Benzyl alcohol <=> Benzaldehyde. Benzyl alcohol + NAD+ <=> Benzaldehyde + NADH + H+ (R01763, EC 1.1.1.90). Catalysed by aryl-alcohol dehydrogenase: DVK44_36005.
Phthalate <=> cis-4,5-Dihydroxycyclohexa-1(6),2-diene-1,2-dicarboxylate. Phthalate + Oxygen + NADH + H+ <=> cis-4,5-Dihydroxycyclohexa-1(6),2-diene-1,2-dicarboxylate + NAD+ (R03630, EC 1.14.12.7). Catalysed by phthalate 4,5-dioxygenase: DVK44_00575.
Malonyl-CoA <=> 6-Methylsalicylate. Acetyl-CoA + 3 Malonyl-CoA + NADPH + H+ <=> 6-Methylsalicylate + 4 CoA + 3 CO2 + NADP+ + H2O (R07253, EC 2.3.1.165). Catalysed by 6-methylsalicylic acid synthase: DVK44_32350.
Fe-coproporphyrin III <=> Heme. Fe-coproporphyrin III + 2 S-Adenosyl-L-methionine <=> Heme + 2 CO2 + 2 5'-Deoxyadenosine + 2 L-Methionine (R12002, EC 1.3.98.6). Catalysed by AdoMet-dependent heme synthase: DVK44_27715.
L-Arogenate <=> L-Phenylalanine. L-Arogenate <=> L-Phenylalanine + H2O + CO2 (R00691, EC 4.2.1.51). Catalysed by prephenate dehydratase: DVK44_15210.
N-Acetyl-D-mannosamine <=> N-Acetylneuraminate. N-Acetylneuraminate + Orthophosphate <=> N-Acetyl-D-mannosamine + Phosphoenolpyruvate + H2O (R01804, EC 2.5.1.56). Catalysed by N-acetylneuraminate synthase: DVK44_22020.
L-Glutamate 5-semialdehyde <=> L-Glutamate. L-Glutamate 5-semialdehyde + NADP+ + H2O <=> L-Glutamate + NADPH + H+ (R13148, EC 1.2.1.88). Catalysed by 1-pyrroline-5-carboxylate dehydrogenase: pruA (DVK44_25590).
O-Acetyl-L-serine + Hydrogen sulfide <=> L-Cysteine. O-Acetyl-L-serine + Hydrogen sulfide <=> L-Cysteine + Acetate (R00897, EC 2.5.1.47). Catalysed by cysteine synthase: DVK44_01235.
Betaine aldehyde <=> Betaine. Betaine aldehyde + NAD+ + H2O <=> Betaine + NADH + 2 H+ (R02565, EC 1.2.1.8). Catalysed by betaine-aldehyde dehydrogenase: DVK44_21550, DVK44_22710, DVK44_26075, DVK44_26110.
Betaine aldehyde <=> Betaine. Betaine aldehyde + NADP+ + H2O <=> Betaine + NADPH + 2 H+ (R02566, EC 1.2.1.8). Catalysed by betaine-aldehyde dehydrogenase: DVK44_21550, DVK44_22710, DVK44_26075, DVK44_26110.
Nitrite <=> Ammonia. Ammonia + 3 NAD+ + 2 H2O <=> Nitrite + 3 NADH + 3 H+ (R00787, EC 1.7.1.15). Catalysed by nitrite reductase (NADH) large subunit: DVK44_08500; nitrite reductase (NADH) small subunit: nirD (DVK44_08505).
UDP-N-acetyl-alpha-D-glucosamine <=> UDP-N-acetyl-D-mannosamine (R00420, EC 5.1.3.14). Catalysed by UDP-N-acetylglucosamine 2-epimerase (non-hydrolysing): DVK44_09065.
Hexadecanoic acid <=> Palmitoyl-CoA. ATP + Hexadecanoic acid + CoA <=> AMP + Palmitoyl-CoA + Diphosphate (R01280, EC 6.2.1.3). Catalysed by long-chain-fatty-acid---CoA ligase: DVK44_06590, DVK44_08855, DVK44_29950, DVK44_35520.
Ubiquinone + NADH + H+ => Ubiquinol + NAD+. Ubiquinone + NADH + H+ + 4 H+ <=> Ubiquinol + NAD+ + 4 H+ (R11945, EC 7.1.1.2). Catalysed by NADH-quinone oxidoreductase subunit A: DVK44_12290, DVK44_12465; NADH-quinone oxidoreductase subunit B: DVK44_12285, DVK44_12460; NADH-quinone oxidoreductase subunit C: DVK44_12280, DVK44_12455; NADH-quinone oxidoreductase subunit D: DVK44_12450, DVK44_13295; NADH-quinone oxidoreductase subunit E: DVK44_12445; NADH-quinone oxidoreductase subunit F: nuoF (DVK44_12440); NADH-quinone oxidoreductase subunit G: DVK44_12435; NADH-quinone oxidoreductase subunit H: DVK44_12275, DVK44_12430; NADH-quinone oxidoreductase subunit I: DVK44_12270, DVK44_12425; NADH-quinone oxidoreductase subunit J: DVK44_12420; NADH-quinone oxidoreductase subunit K: DVK44_12260, DVK44_12415; NADH-quinone oxidoreductase subunit L: DVK44_12255, DVK44_12410; NADH-quinone oxidoreductase subunit M: DVK44_12250, DVK44_12405; NADH-quinone oxidoreductase subunit N: DVK44_12245, DVK44_12400.
D-Ribose 5-phosphate <=> 5-Phospho-alpha-D-ribose 1-diphosphate. ATP + D-Ribose 5-phosphate <=> AMP + 5-Phospho-alpha-D-ribose 1-diphosphate (R01049, EC 2.7.6.1). Catalysed by ribose-phosphate pyrophosphokinase: DVK44_20880.
D-Ribose 5-phosphate + D-Glyceraldehyde 3-phosphate + L-Glutamine <=> Pyridoxal phosphate. D-Ribose 5-phosphate + D-Glyceraldehyde 3-phosphate + L-Glutamine <=> Pyridoxal phosphate + L-Glutamate + 3 H2O + Orthophosphate (R10089, EC 4.3.3.6). Catalysed by pyridoxal 5'-phosphate synthase pdxS subunit: DVK44_03445; pyridoxal 5'-phosphate synthase pdxT subunit: DVK44_03440.
2-Oxoadipate <=> Glutaryl-CoA. 2-Oxoadipate + CoA + NAD+ <=> Glutaryl-CoA + CO2 + NADH + H+ (R01933, EC 1.2.1.-). Catalysed by dihydrolipoyl dehydrogenase: lpdA.
3-Dehydroshikimate <=> 3,4-Dihydroxybenzoate. 3-Dehydroshikimate <=> 3,4-Dihydroxybenzoate + H2O (R01627, EC 4.2.1.118). Catalysed by 3-dehydroshikimate dehydratase: DVK44_30725.
Cadaverine <=> N-Hydroxycadaverine. Cadaverine + FADH2 + Oxygen <=> N-Hydroxycadaverine + FAD + H2O (R13598, EC 1.14.13.-). Catalysed by putrescine/cadaverine/1,3-diaminopropane N-hydroxylase: DVK44_05965, DVK44_10040, DVK44_14940.
Malonyl-[acyl-carrier protein] + Hexadecanoyl-[acp] <=> 3-Oxostearoyl-[acp]. Hexadecanoyl-[acp] + Malonyl-[acyl-carrier protein] <=> 3-Oxostearoyl-[acp] + Acyl-carrier protein + CO2 (R07762, EC 2.3.1.179). Catalysed by 3-oxoacyl-[acyl-carrier-protein] synthase II: fabF, DVK44_16935.
3-Oxostearoyl-[acp] <=> (3R)-3-Hydroxyoctadecanoyl-[acyl-carrier protein]. 3-Oxostearoyl-[acp] + NADPH + H+ <=> (3R)-3-Hydroxyoctadecanoyl-[acyl-carrier protein] + NADP+ (R07763, EC 1.1.1.100). Catalysed by 3-oxoacyl-[acyl-carrier protein] reductase: DVK44_02550, fabG, DVK44_05190, DVK44_25090, DVK44_31450.
Retinol <=> Retinal. Retinol + NAD+ <=> Retinal + NADH + H+ (R02124, EC 1.1.1.1). Catalysed by S-(hydroxymethyl)glutathione dehydrogenase / alcohol dehydrogenase: DVK44_31225; alcohol dehydrogenase, propanol-preferring: DVK44_31365.
CoA <=> Acyl-carrier protein. CoA + Apo-[acyl-carrier protein] <=> Adenosine 3',5'-bisphosphate + Acyl-carrier protein (R01625, EC 2.7.8.7, 2.7.8.-). Catalysed by holo-[acyl-carrier protein] synthase: DVK44_11685; 4'-phosphopantetheinyl transferase: DVK44_21895, DVK44_31015, DVK44_32400.
Hexadecanoyl-[acp] <=> Hexadecenoyl-[acyl-carrier protein]. Hexadecanoyl-[acp] + 2 Reduced ferredoxin + Oxygen + 2 H+ <=> Hexadecenoyl-[acyl-carrier protein] + 2 Oxidized ferredoxin + 2 H2O (R08161, EC 1.14.19.2). Catalysed by acyl-[acyl-carrier protein] desaturase: DVK44_30685.
Acetoacetyl-CoA <=> Acetoacetate. Succinyl-CoA + Acetoacetate <=> Succinate + Acetoacetyl-CoA (R00410, EC 2.8.3.5). Catalysed by 3-oxoacid CoA-transferase subunit A: DVK44_35350; 3-oxoacid CoA-transferase subunit B: DVK44_35345.
Acetoacetyl-CoA <=> Acetoacetate. ATP + Acetoacetate + CoA <=> AMP + Diphosphate + Acetoacetyl-CoA (R01357, EC 6.2.1.16). Catalysed by acetoacetyl-CoA synthetase: DVK44_02925.
Acetoacetyl-CoA <=> (S)-3-Hydroxybutanoyl-CoA. (S)-3-Hydroxybutanoyl-CoA + NADP+ <=> Acetoacetyl-CoA + NADPH + H+ (R01976, EC 1.1.1.157). Catalysed by 3-hydroxybutyryl-CoA dehydrogenase: DVK44_03845, DVK44_15995, DVK44_24585, DVK44_29760.
(S)-3-Hydroxybutanoyl-CoA <=> (R)-3-Hydroxybutanoyl-CoA (R03276, EC 5.1.2.3). Catalysed by 3-hydroxyacyl-CoA dehydrogenase / enoyl-CoA hydratase / 3-hydroxybutyryl-CoA epimerase: DVK44_30715.
Butanoyl-CoA <=> Crotonoyl-CoA. Butanoyl-CoA + NADP+ <=> Crotonoyl-CoA + NADPH + H+ (R09738, EC 1.3.1.86). Catalysed by crotonyl-CoA reductase: ccrA (DVK44_29750).
Crotonoyl-CoA <=> Butanoyl-CoA. Butanoyl-CoA + NAD+ <=> Crotonoyl-CoA + NADH + H+ (R01171, EC 1.3.1.44). Catalysed by enoyl-[acyl-carrier protein] reductase / trans-2-enoyl-CoA reductase (NAD+): fabV.
3-Oxopropanoate <=> beta-Alanine. beta-Alanine + 2-Oxoglutarate <=> 3-Oxopropanoate + L-Glutamate (R00908, EC 2.6.1.19, 2.6.1.55). Catalysed by 4-aminobutyrate aminotransferase: DVK44_16405, DVK44_29335; 4-aminobutyrate aminotransferase / (S)-3-amino-2-methylpropionate transaminase / 5-aminovalerate transaminase: gabT; taurine---2-oxoglutarate transaminase: DVK44_14350.
Propanoyl-CoA <=> Propanoyl phosphate. Propanoyl-CoA + Orthophosphate <=> Propanoyl phosphate + CoA (R00921, EC 2.3.1.8). Catalysed by phosphate acetyltransferase: DVK44_24805.
Methylmalonate <=> (R)-Methylmalonyl-CoA. Methylmalonate + CoA + ATP <=> (R)-Methylmalonyl-CoA + AMP + Diphosphate (R03383, EC 6.2.1.-). Catalysed by malonyl-CoA/methylmalonyl-CoA synthetase: DVK44_34985.
Propanoyl-CoA <=> 2-Methylacetoacetyl-CoA. Propanoyl-CoA + Acetyl-CoA <=> CoA + 2-Methylacetoacetyl-CoA (R00927, EC 2.3.1.16). Catalysed by acetyl-CoA acyltransferase: DVK44_28395.
Propanoyl-CoA <=> Enzyme N6-(S-propyldihydrolipoyl)lysine. Propanoyl-CoA + Enzyme N6-(dihydrolipoyl)lysine <=> CoA + Enzyme N6-(S-propyldihydrolipoyl)lysine (R10998, EC 2.3.1.168). Catalysed by 2-oxoisovalerate dehydrogenase E2 component (dihydrolipoyl transacylase): DVK44_16020, DVK44_16105.
2,5-Dichloro-4-oxohex-2-enedioate <=> 2,5-Dichloro-carboxymethylenebut-2-en-4-olide. 2,5-Dichloro-carboxymethylenebut-2-en-4-olide + H2O <=> 2,5-Dichloro-4-oxohex-2-enedioate (R06835, EC 3.1.1.45). Catalysed by carboxymethylenebutenolidase: DVK44_19265.
Fumarate <=> L-Aspartate. L-Aspartate <=> Fumarate + Ammonia (R00490, EC 4.3.1.1). Catalysed by aspartate ammonia-lyase: DVK44_01100, DVK44_33690.
L-Glutamate <=> L-Glutamine. L-Glutamine + H2O <=> L-Glutamate + Ammonia (R00256, EC 3.5.1.2, 6.3.5.5). Catalysed by carbamoyl-phosphate synthase large subunit: DVK44_03250; carbamoyl-phosphate synthase small subunit: DVK44_03255; phosphoribosylformylglycinamidine synthase subunit PurQ / glutaminase: DVK44_17190.
L-Glutamate <=> D-Glutamate (R00260, EC 5.1.1.3). Catalysed by glutamate racemase: DVK44_01180.
2-Oxoglutarate <=> L-Glutamate. 2 L-Glutamate + NADP+ <=> L-Glutamine + 2-Oxoglutarate + NADPH + H+ (R00114, EC 1.4.1.13). Catalysed by glutamate synthase (NADPH) large chain: DVK44_06065, DVK44_34425; glutamate synthase (NADPH) small chain: DVK44_06060.
L-Glutamate <=> (S)-1-Pyrroline-5-carboxylate. (S)-1-Pyrroline-5-carboxylate + NAD+ + 2 H2O <=> L-Glutamate + NADH + H+ (R00707, EC 1.2.1.88). Catalysed by 1-pyrroline-5-carboxylate dehydrogenase: pruA.
2-Oxoglutarate <=> L-Glutamate. L-Glutamate + NAD+ + H2O <=> 2-Oxoglutarate + Ammonia + NADH + H+ (R00243, EC 1.4.1.2). Catalysed by glutamate dehydrogenase: DVK44_11000.
Glycine + 2-Oxoglutarate <=> Glyoxylate + L-Glutamate. Glycine + H2O + Oxygen <=> Glyoxylate + Ammonia + Hydrogen peroxide (R00366, EC 1.4.3.3). Catalysed by D-amino-acid oxidase: DVK44_30755.
(4R)-4-Hydroxy-2-oxoglutarate <=> L-erythro-4-Hydroxyglutamate. L-erythro-4-Hydroxyglutamate + 2-Oxoglutarate <=> (4R)-4-Hydroxy-2-oxoglutarate + L-Glutamate (R05052, EC 2.6.1.1). Catalysed by aspartate aminotransferase: DVK44_09670, DVK44_12170, DVK44_27570.
L-erythro-4-Hydroxyglutamate <=> L-1-Pyrroline-3-hydroxy-5-carboxylate. L-1-Pyrroline-3-hydroxy-5-carboxylate + NAD+ + 2 H2O <=> L-erythro-4-Hydroxyglutamate + NADH + H+ (R04444, EC 1.2.1.88). Catalysed by 1-pyrroline-5-carboxylate dehydrogenase: pruA.
L-erythro-4-Hydroxyglutamate <=> L-1-Pyrroline-3-hydroxy-5-carboxylate. L-1-Pyrroline-3-hydroxy-5-carboxylate + NADP+ + 2 H2O <=> L-erythro-4-Hydroxyglutamate + NADPH + H+ (R04445, EC 1.2.1.88). Catalysed by 1-pyrroline-5-carboxylate dehydrogenase: pruA.
L-erythro-4-Hydroxyglutamate <=> L-4-Hydroxyglutamate semialdehyde. L-erythro-4-Hydroxyglutamate + NADH + H+ <=> L-4-Hydroxyglutamate semialdehyde + NAD+ + H2O (R05051, EC 1.2.1.88). Catalysed by 1-pyrroline-5-carboxylate dehydrogenase: pruA.
Glyoxylate <=> Glycolate. Glycolate + Acceptor <=> Glyoxylate + Reduced acceptor (R00476, EC 1.1.99.14). Catalysed by glycolate dehydrogenase FAD-linked subunit: DVK44_07690, DVK44_10620.
Glycine <=> L-2-Amino-3-oxobutanoic acid. Acetyl-CoA + Glycine <=> CoA + L-2-Amino-3-oxobutanoic acid (R00371, EC 2.3.1.29). Catalysed by glycine C-acetyltransferase: DVK44_27905.
Glycine <=> L-Threonine. L-Threonine <=> Glycine + Acetaldehyde (R00751, EC 4.1.2.48). Catalysed by threonine aldolase: DVK44_01370.
L-Threonine <=> L-2-Amino-3-oxobutanoic acid. L-Threonine + NAD+ <=> L-2-Amino-3-oxobutanoic acid + NADH + H+ (R01465, EC 1.1.1.103). Catalysed by threonine 3-dehydrogenase: DVK44_27910.
Acetate <=> Acetyl adenylate. ATP + Acetate <=> Diphosphate + Acetyl adenylate (R00316, EC 6.2.1.1). Catalysed by acetyl-CoA synthetase: acs, DVK44_32190.
Acetyl adenylate <=> Acetyl-CoA. Acetyl adenylate + CoA <=> AMP + Acetyl-CoA (R00236, EC 6.2.1.1). Catalysed by acetyl-CoA synthetase: acs, DVK44_32190.
Acetaldehyde <=> Acetate. Acetaldehyde + NAD+ + H2O <=> Acetate + NADH + H+ (R00710, EC 1.2.1.3). Catalysed by aldehyde dehydrogenase (NAD+): DVK44_13440, DVK44_22240.
Acetaldehyde <=> Acetate. Acetaldehyde + NADP+ + H2O <=> Acetate + NADPH + H+ (R00711, EC 1.2.1.-). Catalysed by aldehyde dehydrogenase: DVK44_34715.
Acetyl phosphate <=> Acetate. Acetyl phosphate + H2O <=> Acetate + Orthophosphate (R00317, EC 3.6.1.7). Catalysed by acylphosphatase: DVK44_25860.
Pyruvate <=> L-Cysteine. L-Cysteine + H2O <=> Hydrogen sulfide + Pyruvate + Ammonia (R00782, EC 4.4.1.1). Catalysed by cystathionine gamma-lyase: DVK44_15345.
L-Cystine <=> Thiocysteine. L-Cystine + H2O <=> Pyruvate + Ammonia + Thiocysteine (R02408, EC 4.4.1.1). Catalysed by cystathionine gamma-lyase: DVK44_15345.
L-Cysteate <=> 3-Sulfopyruvate. L-Cysteate + 2-Oxoglutarate <=> 3-Sulfopyruvate + L-Glutamate (R02433, EC 2.6.1.1). Catalysed by aspartate aminotransferase: DVK44_09670, DVK44_12170, DVK44_27570.
D-Alanine <=> D-Alanyl-D-alanine. ATP + 2 D-Alanine <=> ADP + Orthophosphate + D-Alanyl-D-alanine (R01150, EC 6.3.2.4). Catalysed by D-alanine-D-alanine ligase: DVK44_25775.
Pyruvate <=> Mercaptopyruvate. Mercaptopyruvate + Thioredoxin <=> Hydrogen sulfide + Pyruvate + Thioredoxin disulfide (R03105, EC 2.8.1.2). Catalysed by thiosulfate/3-mercaptopyruvate sulfurtransferase: DVK44_18585, DVK44_26895, DVK44_33170, DVK44_34455, DVK44_34505.
Pyruvate <=> Acetate. Pyruvate + Ubiquinone + H2O <=> Acetate + Ubiquinol + CO2 (R03145, EC 1.2.5.1). Catalysed by pyruvate dehydrogenase (quinone): DVK44_28925.
3-Sulfinylpyruvate <=> 3-Sulfino-L-alanine. 3-Sulfino-L-alanine + 2-Oxoglutarate <=> 3-Sulfinylpyruvate + L-Glutamate (R02619, EC 2.6.1.1). Catalysed by aspartate aminotransferase: DVK44_09670, DVK44_12170, DVK44_27570.
L-Cysteine + [Enzyme]-cysteine <=> [Enzyme]-S-sulfanylcysteine. [Enzyme]-cysteine + L-Cysteine <=> [Enzyme]-S-sulfanylcysteine + L-Alanine (R07460, EC 2.8.1.7). Catalysed by cysteine desulfurase: DVK44_06695, DVK44_25350.
3-Sulfino-L-alanine <=> Hypotaurine. 3-Sulfino-L-alanine <=> Hypotaurine + CO2 (R02466, EC 4.1.1.15). Catalysed by glutamate decarboxylase: DVK44_13420.
Taurine <=> L-Cysteate. L-Cysteate <=> Taurine + CO2 (R01682, EC 4.1.1.15). Catalysed by glutamate decarboxylase: DVK44_13420.
Taurine <=> Sulfoacetaldehyde. Taurine + 2-Oxoglutarate <=> Sulfoacetaldehyde + L-Glutamate (R01684, EC 2.6.1.55). Catalysed by taurine---2-oxoglutarate transaminase: DVK44_14350.
Mercaptopyruvate <=> L-Cysteine. L-Cysteine + 2-Oxoglutarate <=> Mercaptopyruvate + Glutamate (R00896, EC 2.6.1.1). Catalysed by aspartate aminotransferase: DVK44_09670, DVK44_12170, DVK44_27570.
Phosphoenolpyruvate <=> Pyruvate. Nucleoside triphosphate + Pyruvate <=> NDP + Phosphoenolpyruvate (R02320, EC 2.7.1.40). Catalysed by pyruvate kinase: pyk.
Phosphoenolpyruvate <=> Enolpyruvoyl-2-diphospho-5'-guanosine. Phosphoenolpyruvate + GTP <=> Enolpyruvoyl-2-diphospho-5'-guanosine + Diphosphate (R12646, EC 2.7.7.105). Catalysed by 2-phospho-L-lactate/phosphoenolpyruvate guanylyltransferase: cofC.
Enolpyruvoyl-2-diphospho-5'-guanosine <=> Dehydro coenzyme F420-0. Enolpyruvoyl-2-diphospho-5'-guanosine + 7,8-Didemethyl-8-hydroxy-5-deazariboflavin <=> GMP + Dehydro coenzyme F420-0 (R12648, EC 2.7.8.28). Catalysed by LPPG:FO 2-phospho-L-lactate transferase: DVK44_11195.
Dehydro coenzyme F420-0 <=> Coenzyme F420-0. Coenzyme F420-0 + FMN <=> Dehydro coenzyme F420-0 + Reduced FMN (R12720, EC 1.3.8.17). Catalysed by dehydro coenzyme F420 reductase / coenzyme F420-0:L-glutamate ligase / coenzyme F420-1:gamma-L-glutamate ligase: DVK44_11200.
Oxaloacetate <=> L-Aspartate. L-Aspartate + H2O + Oxygen <=> Oxaloacetate + Ammonia + Hydrogen peroxide (R00357, EC 1.4.3.16). Catalysed by L-aspartate oxidase: DVK44_13250.
L-Threonine O-3-phosphate <=> D-1-Aminopropan-2-ol O-phosphate. L-Threonine O-3-phosphate <=> D-1-Aminopropan-2-ol O-phosphate + CO2 (R06530, EC 4.1.1.81). Catalysed by threonine-phosphate decarboxylase: DVK44_31115.
2-Oxoglutarate <=> Succinyl-CoA. 2-Oxoglutarate + CoA + NAD+ <=> Succinyl-CoA + CO2 + NADH + H+ (R08549, EC 1.2.1.105). Catalysed by dihydrolipoyl dehydrogenase: lpdA; multifunctional 2-oxoglutarate metabolism enzyme: DVK44_24070.
D-Glutamate <=> D-Glutamine. D-Glutamine + H2O <=> D-Glutamate + Ammonia (R01579, EC 3.5.1.2). Catalysed by phosphoribosylformylglycinamidine synthase subunit PurQ / glutaminase: DVK44_17190.
trans,trans-Farnesyl diphosphate <=> (1E,4S,5E,7R)-Germacra-1(10),5-dien-11-ol. trans,trans-Farnesyl diphosphate + H2O <=> (1E,4S,5E,7R)-Germacra-1(10),5-dien-11-ol + Diphosphate (R07647, EC 4.2.3.22). Catalysed by germacradienol/geosmin synthase: DVK44_16910.
5'-Methylthioadenosine <=> 5'-S-Methyl-5'-thioinosine. 5'-Methylthioadenosine + H2O <=> 5'-S-Methyl-5'-thioinosine + Ammonia (R09660, EC 3.5.4.31). Catalysed by 5-methylthioadenosine/S-adenosylhomocysteine deaminase: DVK44_32325, DVK44_33025.
2-Methylpropanoyl-CoA <=> 2-Methylprop-2-enoyl-CoA. 2-Methylpropanoyl-CoA + Acceptor <=> 2-Methylprop-2-enoyl-CoA + Reduced acceptor (R02661, EC 1.3.8.5, 1.3.8.7). Catalysed by acyl-CoA dehydrogenase: DVK44_04445; short-chain 2-methylacyl-CoA dehydrogenase: DVK44_10020, DVK44_31300.
2-Methylprop-2-enoyl-CoA <=> (S)-3-Hydroxyisobutyryl-CoA. 2-Methylprop-2-enoyl-CoA + H2O <=> (S)-3-Hydroxyisobutyryl-CoA (R04224, EC 4.2.1.17). Catalysed by enoyl-CoA hydratase: DVK44_25150; 3-hydroxyacyl-CoA dehydrogenase / enoyl-CoA hydratase / 3-hydroxybutyryl-CoA epimerase: DVK44_30715.
(S)-3-Hydroxyisobutyrate <=> (S)-Methylmalonate semialdehyde. (S)-3-Hydroxyisobutyrate + NAD+ <=> (S)-Methylmalonate semialdehyde + NADH + H+ (R05066, EC 1.1.1.31). Catalysed by 3-hydroxyisobutyrate dehydrogenase: DVK44_08000, DVK44_31845.
(S)-Methylmalonate semialdehyde <=> Propanoyl-CoA. (S)-Methylmalonate semialdehyde + CoA + NAD+ <=> Propanoyl-CoA + CO2 + NADH + H+ (R00935, EC 1.2.1.27). Catalysed by malonate-semialdehyde dehydrogenase (acetylating) / methylmalonate-semialdehyde dehydrogenase: mmsA.
(S)-Methylmalonate semialdehyde <=> Methylmalonate. (S)-Methylmalonate semialdehyde + NAD+ + H2O <=> Methylmalonate + NADH + H+ (R03869, EC 1.2.1.3). Catalysed by aldehyde dehydrogenase (NAD+): DVK44_13440, DVK44_22240.
(S)-Methylmalonate semialdehyde <=> L-3-Aminoisobutanoate. L-3-Aminoisobutanoate + 2-Oxoglutarate <=> (S)-Methylmalonate semialdehyde + L-Glutamate (R04188, EC 2.6.1.22). Catalysed by 4-aminobutyrate aminotransferase / (S)-3-amino-2-methylpropionate transaminase / 5-aminovalerate transaminase: gabT.
2-Methylpropanoyl-CoA <=> [Dihydrolipoyllysine-residue (2-methylpropanoyl)transferase] S-(2-methylpropanoyl)dihydrolipoyllysine. 2-Methylpropanoyl-CoA + Enzyme N6-(dihydrolipoyl)lysine <=> CoA + [Dihydrolipoyllysine-residue (2-methylpropanoyl)transferase] S-(2-methylpropanoyl)dihydrolipoyllysine (R02662, EC 2.3.1.168). Catalysed by 2-oxoisovalerate dehydrogenase E2 component (dihydrolipoyl transacylase): DVK44_16020, DVK44_16105.
Phenylpyruvate <=> 2-Hydroxyphenylacetate. Phenylpyruvate + Oxygen <=> 2-Hydroxyphenylacetate + CO2 (R01372, EC 1.13.11.27). Catalysed by 4-hydroxyphenylpyruvate dioxygenase: hppD.
